One subsystem of SRR9275266.asm1 (Gibbons-Lab/2021_microbiome_course_data), a genome-scale metabolic model of an organism or community that the file does not name: 15 reactions and 14 genes.
The model file names no subsystems; reactions are grouped by the subsystem or pathway that their identifiers have in BiGG, VMH, KEGG or MetaCyc, so a group may be only a fragment of its pathway.

1. AAAN
   Acetaldehyde + Acetyl-CoA + H+ + NADH <=> S-acetoin + CoA + NAD+  (cytosol)
   Genes: k79_44_31

2. Alcohol dehydrogenase (butanol) NADP depnedent, EC 1.1.1.-, 1.1.1.1, 1.1.1.188, 1.1.1.2, 1.1.1.21
   Butanol + NADP+ => Butanal + H+ + NADPH  (cytosol)
   Genes: k79_144_41

3. Butanol synthase, EC 1.1.1.-
   Butanal + H+ + NADH <=> 1-Butanol + NAD+  (cytosol)
   Genes: k79_144_41 or k79_146_10 or k79_304_118

4. Butanol synthase (NADPH), EC 1.1.1.-, 1.1.1.1, 1.1.1.188, 1.1.1.2, 1.1.1.21
   Butanal + H+ + NADPH => 1-Butanol + NADP+  (cytosol)
   Genes: k79_144_41

5. 3-HYDROXYBUTYRATE-DEHYDROGENASE-RXN, EC 1.1.1.30
   (R)-3-Hydroxybutanoate + NAD+ <=> Acetoacetate + H+ + NADH  (cytosol)
   Genes: k79_49_12

6. R R  butanediol dehydrogenase, EC 1.1.1.4
   R R 2 3 Butanediol + NAD+ <=> R Acetoin + H+ + NADH  (cytosol)
   Genes: k79_260_43

7. Acetoin dehydrogenase, EC 1.1.1.303
   R Acetoin + NAD+ => Diacetyl + H+ + NADH  (cytosol)
   Genes: k79_287_22

8. ACTD_1
   Diacetyl + NADH + H+ => R Acetoin + NAD+  (cytosol)
   Genes: k79_203_32

9. SAOR
   Diacetyl + NADH + H+ => S-acetoin + NAD+  (cytosol)
   Genes: k79_203_32

10. Butyrate kinase, EC 2.7.2.7
   ATP + Butyrate (n-C4:0) <=> ADP + Butanoyl phosphate  (cytosol)
   Genes: k79_293_17

11. Phosphate butyryltransferase, EC 2.3.1.19
   Butanoyl-CoA + Phosphate <=> Butanoyl phosphate + CoA  (cytosol)
   Genes: k79_152_22 or k79_293_18

12. HCO3 equilibration reaction, EC 4.2.1.1
   CO2 + H2O <=> H+ + Bicarbonate  (cytosol)
   Genes: k79_230_21 or k79_44_46 (can also be spontaneous)

13. T2ECR
   Crotonoyl-CoA + H+ + NADPH => Butanoyl-CoA + NADP+  (cytosol)
   Genes: k79_27_30

14. BNOCA
   Butanoyl-CoA + H+ + NADPH => Butanal + CoA + NADP+  (cytosol)
   Genes: k79_144_41

15. Butyryl-coA reductase (NADH), EC 1.2.1.10, 1.2.1.57, 1.2.1.87
   Butanoyl-CoA + H+ + NADH => Butanal + CoA + NAD+  (cytosol)
   Genes: k79_144_41

Genes: k79_44_31, k79_287_22, k79_203_32, k79_144_41, k79_49_12, k79_260_43, k79_146_10, k79_304_118, k79_293_17, k79_230_21, k79_44_46, k79_152_22, k79_293_18, k79_27_30

Subsystem: Butanoate metabolism